Biosynthesis of vancomycin group antibiotics in Ralstonia metallidurans (strain CH34 / ATCC 43123 / DSM 2839)
Subsystem of Path2Models BMID000000140463, a genome-scale metabolic model of Ralstonia metallidurans (strain CH34 / ATCC 43123 / DSM 2839). It holds 1 reaction and 2 genes.
The model assigns no subsystems; reactions are grouped by the KEGG pathway of their KEGG reaction, so a group may be only a fragment of its pathway. Arrows are two-way because the pipeline did not curate directions.

1. dTDPglucose 4,6-hydro-lyase (MNXR5009_i), EC 4.2.1.46
   H2O + dTDP-4-dehydro-6-deoxy-alpha-D-glucose <-> dTDP-alpha-D-glucose  (intracellular)
   Genes: Rmet_2735 or MetaCyc_GJ5G_2921_MONOMER